One subsystem of R_gnavus (DriesClose/Validation-PaRMMoSaHN), a genome-scale metabolic model of an organism or community that the file does not name: 15 reactions and 8 genes.

- H+ + H2CO3 ⇌ H2O + CO2 in the cytosol. carbonate hydro-lyase (carbon-dioxide-forming) (EC 4.2.1.1), no gene assigned. KEGG R00132, R10092; MetaNetX MNXR100482.
- NADP + L-Malate → CO2 + Pyruvate + NADPH in the cytosol. (S)-Malate:NADP+ oxidoreductase(oxaloacetate-decarboxylating) (EC 1.1.1.40), encoded by BPNJPA_09675. KEGG R00216; MetaNetX MNXR101443.
- Phosphate + Pyruvate + ATP → PPi + 2 H+ + AMP + Phosphoenolpyruvate in the cytosol. ATP:pyruvate,phosphate phosphotransferase (EC 2.7.9.1), encoded by BPNJPA_04575. KEGG R00206; MetaNetX MNXR103107.
- ATP + Oxaloacetate ⇌ CO2 + ADP + Phosphoenolpyruvate in the cytosol. ATP:oxaloacetate carboxy-lyase (transphosphorylating;phosphoenolpyruvate-forming) (EC 4.1.1.49), encoded by BPNJPA_01515. KEGG R00341; MetaNetX MNXR103099.
- H2O + CO2 + Phosphoenolpyruvate → Phosphate + H+ + Oxaloacetate in the cytosol. phosphate:oxaloacetate carboxy-lyase (adding phosphate;phosphoenolpyruvate-forming) (EC 4.1.1.31), no gene assigned. KEGG R00345; MetaNetX MNXR103096.
- H+ + Oxaloacetate → CO2 + Pyruvate in the cytosol. oxaloacetate carboxy-lyase (pyruvate-forming) (EC 4.1.1.112, 4.1.1.3, 7.2.4.2), encoded by (BPNJPA_07125 and BPNJPA_07130) or BPNJPA_09675. KEGG R00217; MetaNetX MNXR102097.
- 2-Oxoglutarate + L-Alanine ⇌ Pyruvate + L-Glutamate in the cytosol. L-Alanine:2-oxoglutarate aminotransferase (EC 2.6.1.2), encoded by BPNJPA_09290 or BPNJPA_14310. KEGG R00258; MetaNetX MNXR95698.
- 2-Oxoglutarate + L-Aspartate ⇌ L-Glutamate + Oxaloacetate in the cytosol. L-Aspartate:2-oxoglutarate aminotransferase (EC 2.6.1.1), encoded by BPNJPA_14310. KEGG R00355; MetaNetX MNXR96079.
- 2-Oxoglutarate + L-Phenylalanine ⇌ L-Glutamate + Phenylpyruvate in the cytosol. L-Phenylalanine:2-oxoglutarate aminotransferase (EC 2.6.1.1, 2.6.1.57, 2.6.1.27), encoded by BPNJPA_09290 or BPNJPA_14310. MetaNetX MNXR102631.
- 2-Oxoglutarate + L-Tyrosine ⇌ L-Glutamate + p-hydroxyphenylpyruvate in the cytosol. L-Tyrosine:2-oxoglutarate aminotransferase (EC 2.6.1.1), encoded by BPNJPA_09290 or BPNJPA_14310. KEGG R00734; MetaNetX MNXR105000.
- 2-Oxoglutarate + L-Cysteine ⇌ L-Glutamate + Mercaptopyruvate in the cytosol. L-Cysteine:2-oxoglutarate aminotransferase (EC 2.6.1.1), encoded by BPNJPA_14310. KEGG R00895, R00896; MetaNetX MNXR96990.
- 2-Oxoglutarate + L-Cysteate ⇌ L-Glutamate + 3-Sulfopyruvate in the cytosol. L-Cysteate:2-oxoglutarate aminotransferase (EC 2.6.1.1), encoded by BPNJPA_14310. KEGG R02433; MetaNetX MNXR95161.
- 2-Oxoglutarate + 3-Sulfinoalanine ⇌ L-Glutamate + 3-Sulfinopyruvate in the cytosol. 3-Sulfino-L-alanine:2-oxoglutarate aminotransferase (EC 2.6.1.1), encoded by BPNJPA_14310. KEGG R02619; MetaNetX MNXR107620.
- 2-Oxoglutarate + (2S,4R)-2-amino-4-hydroxypentanedioate ⇌ L-Glutamate + (2R)-2-hydroxy-4-oxopentanedioate in the cytosol. L-erythro-4-Hydroxyglutamate:2-oxoglutarate aminotransferase (EC 2.6.1.1), encoded by BPNJPA_14310.
- NADP + L-Malate ⇌ H+ + NADPH + Oxaloacetate in the cytosol. (S)-Malate:NADP+ oxidoreductase (EC 1.1.1.82), encoded by BPNJPA_06285. KEGG R00343; MetaNetX MNXR101444.

Subsystem: C4 photosynthetic carbon assimilation cycle, PEPCK type